EcuniculiGBM1 (maureencarey/paradigm): Glycolysis / Gluconeogenesis;Carbon fixation
Organism: an organism or community that the file does not name
3 reactions and 2 genes.
The model file names no subsystems; reactions are grouped by the subsystem or pathway that their identifiers have in BiGG, VMH, KEGG or MetaCyc, so a group may be only a fragment of its pathway.

1. Phosphoglycerate kinase, mitochondrial, EC 2.7.2.3
   3-Phospho-D-glyceroyl phosphate + ADP => 3-Phospho-D-glycerate + ATP  (cytoplasm)
   Genes: ECU05_0320
   Rhea 14804, 14802; KEGG R01512; MetaNetX MNXR102538

2. Phosphoglycerate kinase, flagellar, EC 2.7.2.3
   3-Phospho-D-glyceroyl phosphate + ADP => 3-Phospho-D-glycerate + ATP  (cytoplasm)
   Genes: ECU05_0320
   Rhea 14804, 14802; KEGG R01512; MetaNetX MNXR102538

3. Phosphoglycerate kinase, chloroplast, EC 2.7.2.3
   3-Phospho-D-glyceroyl phosphate + ADP => 3-Phospho-D-glycerate + ATP  (cytoplasm)
   Genes: ECU05_0320-t26_1-p1
   Rhea 14804, 14802; KEGG R01512; MetaNetX MNXR102538

Genes: ECU05_0320, ECU05_0320-t26_1-p1